KBase model GCF_001702135.1: Nicotinate and nicotinamide metabolism
Organism: Fructilactobacillus lindneri
8 reactions and 5 genes.
The model file names no subsystems; reactions are grouped by the subsystem or pathway that their identifiers have in BiGG, VMH, KEGG or MetaCyc, so a group may be only a fragment of its pathway.

- H2O + Nicotinamide -> NH3 + Niacin in the cytosol. Nicotinamide amidohydrolase (EC 3.5.1.19, 3.5.1.4), encoded by AYR59_RS03530. KEGG R01268.
- PPi + Nicotinate ribonucleotide <-> PRPP + Niacin in the cytosol. Nicotinate D-ribonucleotide:diphosphate phosphoribosyltransferase (EC 2.4.2.11), encoded by AYR59_RS00175. KEGG R01724.
- H+ + PRPP + Quinolinate -> CO2 + PPi + Nicotinate ribonucleotide in the cytosol. Nicotinate-nucleotide:pyrophosphate phosphoribosyltransferase (carboxylating) (EC 2.4.2.19), no gene assigned. KEGG R03348.
- ATP + Nicotinate ribonucleotide <-> PPi + Deamido-NAD in the cytosol. ATP:nicotinamide-nucleotide adenylyltransferase (EC 2.7.7.1, 2.7.7.18), encoded by AYR59_RS05930. KEGG R03005.
- ATP + NH3 + Deamido-NAD -> NAD + PPi + AMP + 2 H+ in the cytosol. deamido-NAD+:ammonia ligase (AMP-forming) (EC 6.3.1.5, 6.3.5.1), encoded by AYR59_RS00170. KEGG R00189.
- ATP + NAD <-> NADP + ADP + H+ in the cytosol. ATP:NAD+ 2'-phosphotransferase (EC 2.7.1.23), encoded by AYR59_RS04245. KEGG R00104.
- O2 + L-Aspartate -> H2O2 + H+ + Iminoaspartate in the cytosol. L-aspartate:oxygen oxidoreductase (EC 1.4.3.16), no gene assigned. KEGG R00481.
- Glycerone-phosphate + Iminoaspartate -> 2 H2O + Phosphate + Quinolinate in the cytosol. glycerone phosphate:iminosuccinate alkyltransferase (cyclizing) (EC 2.5.1.72), no gene assigned. KEGG R04292.